Generated by homology with MetaCyc database (JunGeng/Microbiota-D3): ethanolamine utilization
Organism: Streptococcus gordonii str. Challis substr. CH1
4 reactions and 4 genes.

- ethanol + NAD+ <-> acetaldehyde + NADH + H+ in the system. alcohol dehydrogenase;ethanol dehydrogenase;NAD-dependent alcohol dehydrogenase;ethanol:NAD+ oxidoreductase (EC 1.1.1.1), encoded by WP_008808560.1 or WP_011999661.1. Rhea 25293; KEGG R00754.
- acetaldehyde + CoA + NAD+ <-> acetyl-CoA + NADH + H+ in the system. acetaldehyde dehydrogenase (acylating);acetaldehyde dehydrogenase (acetylating);acylating aldehyde dehydrogenase (EC 1.2.1.10), encoded by WP_011999661.1. Rhea 23291; KEGG R00228.
- acetyl-CoA + phosphate <-> acetyl phosphate + CoA in the system. phosphate acetyltransferase;phosphotransacetylase (EC 2.3.1.8), encoded by WP_012000620.1. Rhea 19524; KEGG R00230.
- acetate + ATP <-> acetyl phosphate + ADP in the system. acetate kinase (EC 2.7.2.1), encoded by WP_012130934.1. Rhea 11355; KEGG R00315.